AGORA2 Haemophilus influenzae R2846: Purine synthesis
Organism: Haemophilus influenzae R2846
11 reactions and 10 genes.
Reactions are grouped by the subsystem they have in other AGORA2 strains.

1. adenylsuccinate lyase (ADSL1r), EC 4.3.2.2
   N6-(1,2-Dicarboxyethyl)-AMP ⇌ AMP + Fumarate  (cytoplasm)
   Genes: 262727.1.peg.1519

2. adenylosuccinate lyase (ADSL2r), EC 4.3.2.2
   (S)-2-[5-Amino-1-(5-phospho-D-ribosyl)imidazole-4-carboxamido]succinate ⇌ 5-Amino-1-(5-Phospho-D-ribosyl)imidazole-4-carboxamide + Fumarate  (cytoplasm)
   Genes: 262727.1.peg.1519

3. Phosphoribosylaminoimidazolecarboxamide Formyltransferase (AICART), EC 2.1.2.3
   10-Formyltetrahydrofolate + 5-Amino-1-(5-Phospho-D-ribosyl)imidazole-4-carboxamide ⇌ 5-Formamido-1-(5-phospho-D-ribosyl)imidazole-4-carboxamide + 5,6,7,8-Tetrahydrofolate  (cytoplasm)
   Genes: 262727.7.1461_12.peg

4. IMP Cyclohydrolase (IMPC), EC 2.1.2.3, 3.5.4.10
   H2O + IMP ⇌ 5-Formamido-1-(5-phospho-D-ribosyl)imidazole-4-carboxamide  (cytoplasm)
   Genes: 262727.7.1461_12.peg

5. Glutamine Phosphoribosyldiphosphate Amidotransferase (GLUPRT), EC 2.4.2.14
   L-glutamine + H2O + 5-Phospho-alpha-D-ribose 1-diphosphate → L-glutamate + Diphosphate + 5-Phospho-beta-D-ribosylamine  (cytoplasm)
   Genes: 262727.7.1153.peg

6. phosphoribosylglycinamide synthetase (PRAGS), EC 6.3.4.13
   ATP + Glycine + 5-Phospho-beta-D-ribosylamine → ADP + N1-(5-Phospho-D-ribosyl)glycinamide + H+ + phosphate  (cytoplasm)
   Genes: 262727.7.1460.peg

7. phosphoribosylglycinamide formyltransferase, irreversible (GARFTi), EC 2.1.2.2
   10-Formyltetrahydrofolate + N1-(5-Phospho-D-ribosyl)glycinamide → N2-Formyl-N1-(5-phospho-D-ribosyl)glycinamide + H+ + 5,6,7,8-Tetrahydrofolate  (cytoplasm)
   Genes: 262727.7.895_3.peg

8. Phosphoribosylformylglycinamidine Synthase (PRFGS), EC 6.3.5.3
   ATP + N2-Formyl-N1-(5-phospho-D-ribosyl)glycinamide + L-glutamine + H2O → ADP + 2-(Formamido)-N1-(5-phospho-D-ribosyl)acetamidine + L-glutamate + H+ + phosphate  (cytoplasm)
   Genes: 262727.7.1608_5_6.peg or 262727.7.1608_5_6.peg

9. phosphoribosylaminoimidazole synthase (PRAIS), EC 6.3.3.1
   ATP + 2-(Formamido)-N1-(5-phospho-D-ribosyl)acetamidine → ADP + 5-amino-1-(5-phospho-D-ribosyl)imidazole + 2 H+ + phosphate  (cytoplasm)
   Genes: 262727.7.896_8.peg

10. Phosphoribosylaminoimidazole carboxylase (AIRC4), EC 4.1.1.21
   5-amino-1-(5-phospho-D-ribosyl)imidazole + ATP + Bicarbonate → 5-amino-1-(5-phospho-D-ribosyl)imidazole-4-carboxylate + ADP + H+ + phosphate  (cytoplasm)
   Genes: 262727.7.1104_22.peg or 262727.7.1105_9.peg

11. phosphoribosylaminoimidazolesuccinocarboxamide synthase (PRASCSi), EC 6.3.2.6
   5-amino-1-(5-phospho-D-ribosyl)imidazole-4-carboxylate + L-aspartate + ATP → (S)-2-[5-Amino-1-(5-phospho-D-ribosyl)imidazole-4-carboxamido]succinate + ADP + H+ + phosphate  (cytoplasm)
   Genes: 262727.7.652_10.peg

Genes: 262727.1.peg.1519, 262727.7.1461_12.peg, 262727.7.1104_22.peg, 262727.7.1105_9.peg, 262727.7.895_3.peg, 262727.7.1153.peg, 262727.7.1460.peg, 262727.7.896_8.peg, 262727.7.652_10.peg, 262727.7.1608_5_6.peg